Cardiolipin Biosynthesis CL(18:1(9Z)/20:4(5Z,8Z,11Z,14Z)/22:5(7Z,10Z,13Z,16Z,19Z)/22:5(4Z,7Z,10Z,13Z,16Z)) (SMP0094626, PW095647)

Organism: Rattus norvegicus
Category: Metabolic

Reactions
1. NADH + Dihydroxyacetone phosphate + Hydrogen Ion => NAD + Glycerol 3-phosphate; catalysed by Glycerol-3-phosphate dehydrogenase [NAD(+)], cytoplasmic (Gpd1l)
2. Oleoyl-CoA + Glycerol 3-phosphate => Coenzyme A + LPA(18:1(9Z)/0:0); catalysed by Glycerol-3-phosphate acyltransferase 2, mitochondrial (Gpat2)
3. LPA(18:1(9Z)/0:0) + Arachidonyl-CoA => Coenzyme A + PA(18:1(9Z)/20:4(5Z,8Z,11Z,14Z)); catalysed by 1-acylglycerol-3-phosphate O-acyltransferase 1
4. Transport: PA(18:1(9Z)/20:4(5Z,8Z,11Z,14Z)) [Mitochondrial Outer Membrane] => PA(18:1(9Z)/20:4(5Z,8Z,11Z,14Z)) [Mitochondrial Inner Membrane]
5. PA(18:1(9Z)/20:4(5Z,8Z,11Z,14Z)) + Cytidine triphosphate => CDP-DG(18:1(9Z)/20:4(5Z,8Z,11Z,14Z)) + Pyrophosphate; catalysed by Phosphatidate cytidylyltransferase (Cds2); EC 2.7.7.41
6. CDP-DG(18:1(9Z)/20:4(5Z,8Z,11Z,14Z)) + Glycerol 3-phosphate => Cytidine monophosphate + PGP(18:1(9Z)/20:4(5Z,8Z,11Z,14Z)); catalysed by CDP-diacylglycerol--glycerol-3-phosphate 3-phosphatidyltransferase (Pgs1); EC 2.7.8.5
7. Water + PGP(18:1(9Z)/20:4(5Z,8Z,11Z,14Z)) => Phosphate + PG(18:1(9Z)/20:4(5Z,8Z,11Z,14Z)); catalysed by Phosphatidylglycerophosphatase and protein-tyrosine phosphatase 1 (Ptpmt1)
8. CDP-DG(22:5(7Z,10Z,13Z,16Z,19Z)/22:5(4Z,7Z,10Z,13Z,16Z)) + PG(18:1(9Z)/20:4(5Z,8Z,11Z,14Z)) => Cytidine monophosphate + CL(18:1(9Z)/20:4(5Z,8Z,11Z,14Z)/22:5(7Z,10Z,13Z,16Z,19Z)/22:5(4Z,7Z,10Z,13Z,16Z)); catalysed by Cardiolipin synthase (CMP-forming) (Crls1)

Linked pathways
Glycolysis via Dihydroxyacetone phosphate

Proteins
Phosphatidate cytidylyltransferase (Cds2, G3V8W2); Phosphatidylglycerophosphatase and protein-tyrosine phosphatase 1 (Ptpmt1, G3V7B6); CDP-diacylglycerol--glycerol-3-phosphate 3-phosphatidyltransferase (Pgs1, D4A5W8); Cardiolipin synthase (CMP-forming) (Crls1, Q5U2V5); Glycerol-3-phosphate dehydrogenase [NAD(+)] (Gpd1l, D3ZAP9); Glycerol-3-phosphate acyltransferase 2, mitochondrial (Gpat2, D3ZI76); 1-acylglycerol-3-phosphate O-acyltransferase 1

Metabolites
Arachidonyl-CoA; CDP-DG(18:1(9Z)/20:4(5Z,8Z,11Z,14Z)); CDP-DG(22:5(7Z,10Z,13Z,16Z,19Z)/22:5(4Z,7Z,10Z,13Z,16Z)); CL(18:1(9Z)/20:4(5Z,8Z,11Z,14Z)/22:5(7Z,10Z,13Z,16Z,19Z)/22:5(4Z,7Z,10Z,13Z,16Z)); Coenzyme A; Cytidine monophosphate; Cytidine triphosphate; Dihydroxyacetone phosphate; Glycerol 3-phosphate; Hydrogen Ion; LPA(18:1(9Z)/0:0); NAD; NADH; Oleoyl-CoA; PA(18:1(9Z)/20:4(5Z,8Z,11Z,14Z)); PG(18:1(9Z)/20:4(5Z,8Z,11Z,14Z)); PGP(18:1(9Z)/20:4(5Z,8Z,11Z,14Z)); Phosphate; Pyrophosphate; Water

Description
Cardiolipin (CL) is an important component of the inner mitochondrial membrane where it constitutes about 20% of the total lipid composition. It is essential for the optimal function of numerous enzymes that are involved in mitochondrial energy metabolism (Wikipedia). Cardiolipin biosynthesis occurs mainly in the mitochondria, but there also exists an alternative synthesis route for CDP-diacylglycerol that takes place in the endoplasmic reticulum. This second route may supplement this pathway. All membrane-localized enzymes are coloured dark green in the image. First, dihydroxyacetone phosphate (or glycerone phosphate) from glycolysis is used by the cytosolic enzyme glycerol-3-phosphate dehydrogenase [NAD(+)] to synthesize sn-glycerol 3-phosphate. Second, the mitochondrial outer membrane enzyme glycerol-3-phosphate acyltransferase esterifies an acyl-group to the sn-1 position of sn-glycerol 3-phosphate to form 1-acyl-sn-glycerol 3-phosphate (lysophosphatidic acid or LPA). Third, the enzyme 1-acyl-sn-glycerol-3-phosphate acyltransferase converts LPA into phosphatidic acid (PA or 1,2-diacyl-sn-glycerol 3-phosphate) by esterifying an acyl-group to the sn-2 position of the glycerol backbone. PA is then transferred to the inner mitochondrial membrane to continue cardiolipin synthesis. Fourth, magnesium-dependent phosphatidate cytidylyltransferase catalyzes the conversion of PA into CDP-diacylglycerol. Fifth, CDP-diacylglycerol--glycerol-3-phosphate 3-phosphatidyltransferase synthesizes phosphatidylglycerophosphate (PGP). Sixth, phosphatidylglycerophosphatase and protein-tyrosine phosphatase dephosphorylates PGP to form phosphatidylglycerol (PG). Last, cardiolipin synthase catalyzes the synthesis of cardiolipin by transferring a phosphatidyl group from a second CDP-diacylglycerol to PG. It requires a divalent metal cation cofactor.